Betaproteobacteria_bacterium (AuReMe/HoloInteract): CMP-3-deoxy-D-manno-octulosonate biosynthesis
Organism: Betaproteobacteria bacterium
3 reactions and 2 genes.

1. 3-deoxy-manno-octulosonate cytidylyltransferase
   CTP + 3-deoxy-α-D-manno-2-octulosonate => CMP-3-deoxy-β-D-manno-octulosonate + diphosphate  (cytosol)
   Genes: IPN24_05700

2. RXN-16804
   aldehydo-D-arabinose 5-phosphate <=> D-arabinofuranose 5-phosphate  (cytosol)

3. 3-deoxy-8-phosphooctulonate synthase
   D-arabinofuranose 5-phosphate + H2O + phosphoenolpyruvate => 3-deoxy-D-manno-octulosonate 8-phosphate + phosphate  (cytosol)
   Genes: IPN24_14180

Genes: IPN24_05700, IPN24_14180